Pathway: Sulfur metabolism - Pseudomonas sp. KUIN-1
KEGG pathway psku00920
Organism: Pseudomonas sp. KUIN-1 (Prokaryotes > Bacteria > other Gammaproteobacteria > Pseudomonas)
Projected from a reference pathway through KEGG orthologs, so not all of it need apply to this organism.
Class: Metabolism > Energy metabolism

Sulfur is an essential element for life and the metabolism of organic sulfur compounds plays an important role in the global sulfur cycle. Sulfur occurs in various oxidation states ranging from +6 in sulfate to -2 in sulfide (H2S). Sulfate reduction can occur in both an energy consuming assimilatory pathway and an energy producing dissimilatory pathway. The assimilatory pathway, which is found in a wide range of organisms, produces reduced sulfur compounds for the biosynthesis of S-containing amino acids and does not lead to direct excretion of sulfide. In the dissimilatory pathway, which is restricted to obligatory anaerobic bacterial and archaeal lineages, sulfate (or sulfur) is the terminal electron acceptor of the respiratory chain producing large quantities of inorganic sulfide. Both pathways start from the activation of sulfate by reaction with ATP to form adenylyl sulfate (APS). In the assimilatory pathway APS is converted to 3'-phosphoadenylyl sulfate (PAPS) and then reduced to sulfite, and sulfite is further reduced to sulfide by the assimilatory sulfite reductase. In the dissimilatory pathway APS is directly reduced to sulfite, and sulfite is further reduced to sulfide by the dissimilatory sulfite reductase. The capacity for oxidation of sulfur is quite widespread among bacteria and archaea, comprising phototrophs and chemolithoautotrophs. The SOX (sulfur-oxidation) system is a well-known sulfur oxidation pathway and is found in both photosynthetic and non-photosynthetic sulfur-oxidizing bacteria. Green sulfur bacteria and purple sulfur bacteria carry out anoxygenic photosynthesis with reduced sulfur compounds such as sulfide and elemental sulfur, as well as thiosulfate (in some species with the SOX system), as the electron donor for photoautotrophic growth. In some chemolithoautotrophic sulfur oxidizers (such as Thiobacillus denitrificans), it has been suggested that dissimilatory sulfur reduction enzymes operate in the reverse direction, forming a sulfur oxidation pathway from sulfite to APS and then to sulfate.

## Assimilatory sulfate reduction, sulfate => H2S (module M00176, complete in this genome)
(1) Sulfate <=> Adenylyl sulfate. ATP + Sulfate <=> Diphosphate + Adenylyl sulfate (R00529, EC 2.7.7.4). Catalysed by bifunctional enzyme CysN/CysC: cysN (KUIN1_41070); sulfate adenylyltransferase subunit 2: cysD (KUIN1_41090).
(2) Adenylyl sulfate => 3'-Phosphoadenylyl sulfate. ATP + Adenylyl sulfate <=> ADP + 3'-Phosphoadenylyl sulfate (R00509, EC 2.7.1.25). Catalysed by bifunctional enzyme CysN/CysC: cysN.
(3) 3'-Phosphoadenylyl sulfate => Sulfite. Thioredoxin + 3'-Phosphoadenylyl sulfate <=> Thioredoxin disulfide + Sulfite + Adenosine 3',5'-bisphosphate (R02021, EC 1.8.4.8). Catalysed by phosphoadenosine phosphosulfate reductase: KUIN1_20660.
(4) Sulfite <=> Hydrogen sulfide. Hydrogen sulfide + 3 NADP+ + 3 H2O <=> Sulfite + 3 NADPH + 3 H+ (R00858, EC 1.8.1.2). Catalysed by sulfite reductase (NADPH) flavoprotein alpha-component: KUIN1_42440; sulfite reductase (NADPH) hemoprotein beta-component: KUIN1_24570.

## Cysteine biosynthesis, serine => cysteine (module M00021, complete in this genome)
(1) L-Serine => O-Acetyl-L-serine. L-Serine + Acetyl-CoA <=> O-Acetyl-L-serine + CoA (R00586, EC 2.3.1.30). Catalysed by serine O-acetyltransferase: KUIN1_03680, KUIN1_12920.
(2) O-Acetyl-L-serine + Hydrogen sulfide => L-Cysteine. O-Acetyl-L-serine + Hydrogen sulfide <=> L-Cysteine + Acetate (R00897, EC 2.5.1.47). Catalysed by cysteine synthase: KUIN1_15610.

## Further reactions
- 3-(Methylthio)propanoyl-CoA => 3-(Methylthio)acryloyl-CoA. 3-(Methylthio)propanoyl-CoA + Acceptor <=> 3-(Methylthio)acryloyl-CoA + Reduced acceptor (R11130, EC 1.3.99.41). Catalysed by 3-(methylsulfanyl)propanoyl-CoA dehydrogenase: KUIN1_46820, KUIN1_46840.
- 3'-Phosphoadenylyl sulfate => Adenylyl sulfate. 3'-Phosphoadenylyl sulfate + H2O <=> Adenylyl sulfate + Orthophosphate (R00508, EC 3.1.3.7). Catalysed by 3'(2'), 5'-bisphosphate nucleotidase: KUIN1_49860.
- O-Succinyl-L-homoserine + Hydrogen sulfide => Succinate + L-Homocysteine. O-Succinyl-L-homoserine + Hydrogen sulfide <=> L-Homocysteine + Succinate (R01288, EC 2.5.1.-). Catalysed by O-succinylhomoserine sulfhydrylase: metZ (KUIN1_16520).
- Hydrogen sulfide => Polysulfide. n Hydrogen sulfide + n Quinone <=> Polysulfide + n Hydroquinone (R10152, EC 1.8.5.4). Catalysed by sulfide:quinone oxidoreductase: KUIN1_00820.
- Thiosulfate => Sulfite. Thiosulfate + Cyanide ion <=> Sulfite + Thiocyanate (R01931, EC 2.8.1.1). Catalysed by thiosulfate/3-mercaptopyruvate sulfurtransferase: KUIN1_47590; thiosulfate sulfurtransferase: glpE (KUIN1_46290).
- L-Homoserine => O-Succinyl-L-homoserine. Succinyl-CoA + L-Homoserine <=> CoA + O-Succinyl-L-homoserine (R01777, EC 2.3.1.46). Catalysed by homoserine O-acetyltransferase/O-succinyltransferase: KUIN1_26290, metX (KUIN1_04850).
- Alkanesulfonate => Sulfite. Alkanesulfonate + Reduced FMN + Oxygen <=> Aldehyde + FMN + Sulfite + H2O (R07210, EC 1.14.14.5). Catalysed by FMN reductase: KUIN1_31880; alkanesulfonate monooxygenase: ssuD (KUIN1_32030), KUIN1_35640.
- Dimethyl sulfone => Methanesulfonic acid. Dimethyl sulfone + 2 Reduced FMN + 2 Oxygen <=> Methanesulfonic acid + Formaldehyde + 2 FMN + 2 H2O (R10203, EC 1.14.14.35). Catalysed by dimethylsulfone monooxygenase: KUIN1_22780.
- Methanesulfonic acid => Sulfite. Methanesulfonic acid + Reduced FMN + Oxygen <=> FMN + Sulfite + H2O + Formaldehyde (R10206, EC 1.14.14.34, 1.14.14.5). Catalysed by FMN reductase: KUIN1_31880; alkanesulfonate monooxygenase: ssuD, KUIN1_35640.

## Other genes on the map
- KUIN1_33450: sulfate ABC transporter substrate-binding protein [K02048]
- KUIN1_00890: ABC transporter permease [K23163]
- KUIN1_00880: sulfate ABC transporter permease subunit CysT [K02046]
- KUIN1_00870: sulfate ABC transporter permease subunit CysW [K02047]
- cysA (KUIN1_00860): sulfate/thiosulfate import ATP-binding protein CysA [K02045; EC 7.3.2.3]
- KUIN1_22040: ABC transporter substrate-binding protein [K15553]
- KUIN1_25160: sulfonate ABC transporter substrate-binding protein [K15553]
- KUIN1_35680: ABC transporter substrate-binding protein [K15553]
- KUIN1_48320: aliphatic sulfonate ABC transporter substrate-binding protein [K15553]
- KUIN1_49220: sulfonate ABC transporter substrate-binding protein [K15553]
- KUIN1_03450: sulfonate ABC transporter substrate-binding protein [K15553]
- KUIN1_25150: ABC transporter permease [K15554]
- KUIN1_35630: ABC transporter permease [K15554]
- KUIN1_49210: sulfonate ABC transporter [K15554]
- KUIN1_03440: ABC transporter permease [K15554]
- ssuB1 (KUIN1_25140): aliphatic sulfonates import ATP-binding protein SsuB 1 [K15555; EC 7.6.2.14]
- ssuB2 (KUIN1_35620): aliphatic sulfonates import ATP-binding protein SsuB 2 [K15555; EC 7.6.2.14]
- ssuB3 (KUIN1_49200): aliphatic sulfonates import ATP-binding protein SsuB 3 [K15555; EC 7.6.2.14]
- KUIN1_03430: sulfonate ABC transporter ATP-binding lipoprotein [K15555; EC 7.6.2.14]

## Modules complete in this genome
- Cysteine biosynthesis, serine => cysteine (M00021)
- Assimilatory sulfate reduction, sulfate => H2S (M00176)
